A KEGG organism pathway
Organism: Antiquaquibacter oligotrophicus (Prokaryotes > Bacteria > Actinomycetota > Antiquaquibacter) (part 6 of 6)
Projected from a reference pathway through KEGG orthologs, so not all of it need apply to this organism.

## Further reactions
Glycerone <=> Glycerone phosphate. Phosphoenolpyruvate + Glycerone <=> Pyruvate + Glycerone phosphate (R01012, EC 2.7.1.121). Catalysed by phosphoenolpyruvate---glycerone phosphotransferase subunit DhaK: dhaK (LH407_08690); phosphoenolpyruvate---glycerone phosphotransferase subunit DhaL: LH407_08685.
Agmatine <=> N-Carbamoylputrescine. Agmatine + H2O <=> N-Carbamoylputrescine + Ammonia (R01416, EC 3.5.3.12). Catalysed by agmatine deiminase: LH407_02780.
4-Aminobutyraldehyde <=> 4-Aminobutanoate. 4-Aminobutyraldehyde + NADP+ + H2O <=> 4-Aminobutanoate + NADPH + H+ (R01986, EC 1.2.1.3). Catalysed by aldehyde dehydrogenase (NAD+): LH407_02035.
4-Aminobutyraldehyde <=> 4-Aminobutanoate. 4-Aminobutyraldehyde + NAD+ + H2O <=> 4-Aminobutanoate + NADH + H+ (R02549, EC 1.2.1.3). Catalysed by aldehyde dehydrogenase (NAD+): LH407_02035.
N-Methylputrescine <=> 1-Methylpyrrolinium. N-Methylputrescine + Oxygen + H+ <=> 1-Methylpyrrolinium + Hydrogen peroxide + Ammonia (R04027, EC 1.4.3.21). Catalysed by primary-amine oxidase: LH407_08435.
Putrescine <=> N-Acetylputrescine. Acetyl-CoA + Putrescine <=> CoA + N-Acetylputrescine (R01154, EC 2.3.1.57). Catalysed by diamine N-acetyltransferase: LH407_05110.
Creatinine <=> Creatine. Creatinine + H2O <=> Creatine (R01884, EC 3.5.2.10). Catalysed by creatinine amidohydrolase: LH407_11395.
Creatinine <=> N-Methylhydantoin. Creatinine + H2O <=> N-Methylhydantoin + Ammonia (R02922, EC 3.5.4.21). Catalysed by cytosine/creatinine deaminase: LH407_11425.
L-Glutamate 5-semialdehyde <=> L-Glutamate. L-Glutamate 5-semialdehyde + NAD+ + H2O <=> L-Glutamate + NADH + H+ (R00245, EC 1.2.1.88). Catalysed by RHH-type transcriptional regulator, proline utilization regulon repressor / proline dehydrogenase / delta 1-pyrroline-5-carboxylate dehydrogenase: LH407_07995.
2-Dehydro-3-deoxy-L-galactonate <=> (4S)-4,6-Dihydroxy-2,5-dioxohexanoate. 2-Dehydro-3-deoxy-L-galactonate + NAD+ <=> (4S)-4,6-Dihydroxy-2,5-dioxohexanoate + NADH + H+ (R11035, EC 1.1.1.389). Catalysed by 2-dehydro-3-deoxy-L-galactonate 5-dehydrogenase: LH407_04225.
D-Galactose <=> D-Tagatose (R13545, EC 5.3.1.4). Catalysed by L-arabinose isomerase: araA.
Arabinan <=> L-Arabinose. Arabinan + H2O <=> Arabinan + L-Arabinose (R01762, EC 3.2.1.55). Catalysed by alpha-L-arabinofuranosidase: LH407_08360.
sn-Glycerol 3-phosphate <=> Glycerol. sn-Glycerol 3-phosphate + H2O <=> Glycerol + Orthophosphate (R00841, EC 3.1.3.21). Catalysed by glycerol-1-phosphatase: LH407_01445.
sn-Glycerol 3-phosphate <=> Glycerone phosphate. sn-Glycerol 3-phosphate + NAD+ <=> Glycerone phosphate + NADH + H+ (R00842, EC 1.1.1.94). Catalysed by glycerol-3-phosphate dehydrogenase (NAD(P)+): LH407_11780.
sn-Glycerol 3-phosphate <=> Glycerone phosphate. sn-Glycerol 3-phosphate + NADP+ <=> Glycerone phosphate + NADPH + H+ (R00844, EC 1.1.1.94). Catalysed by glycerol-3-phosphate dehydrogenase (NAD(P)+): LH407_11780.
sn-Glycerol 3-phosphate <=> Glycerol. ATP + Glycerol <=> ADP + sn-Glycerol 3-phosphate (R00847, EC 2.7.1.30). Catalysed by glycerol kinase: glpK (LH407_00855).
sn-Glycerol 3-phosphate <=> Glycerone phosphate. sn-Glycerol 3-phosphate + FAD <=> Glycerone phosphate + FADH2 (R00848, EC 1.1.5.3). Catalysed by glycerol-3-phosphate dehydrogenase: LH407_05275.
Acylglycerone phosphate <=> O-Alkylglycerone phosphate. Acylglycerone phosphate + Long-chain alcohol <=> O-Alkylglycerone phosphate + Long-chain acid anion (R04311, EC 2.5.1.26). Catalysed by alkyldihydroxyacetonephosphate synthase: LH407_13295.
1,2-Diacyl-sn-glycerol <=> Phosphatidate. ATP + 1,2-Diacyl-sn-glycerol <=> ADP + Phosphatidate (R02240, EC 2.7.1.107). Catalysed by diacylglycerol kinase (ATP): LH407_11720.
N-Acetyl-D-glucosamine 6-phosphate <=> D-Glucosamine 6-phosphate. N-Acetyl-D-glucosamine 6-phosphate + H2O <=> D-Glucosamine 6-phosphate + Acetate (R02059, EC 3.5.1.25). Catalysed by N-acetylglucosamine-6-phosphate deacetylase: nagA (LH407_05075).
Taurocholate <=> Cholic acid. Taurocholate + H2O <=> Cholic acid + Taurine (R02797, EC 3.5.1.24). Catalysed by choloylglycine hydrolase: bsh (LH407_09190).
Glycocholate <=> Cholic acid. Glycocholate + H2O <=> Cholic acid + Glycine (R05835, EC 3.5.1.24). Catalysed by choloylglycine hydrolase: bsh.
CDP-diacylglycerol <=> Phosphatidylglycerophosphate. CDP-diacylglycerol + sn-Glycerol 3-phosphate <=> CMP + Phosphatidylglycerophosphate (R01801, EC 2.7.8.5). Catalysed by CDP-diacylglycerol---glycerol-3-phosphate 3-phosphatidyltransferase: pgsA (LH407_01680).
CDP-diacylglycerol + Phosphatidylglycerol <=> Cardiolipin. Phosphatidylglycerol + CDP-diacylglycerol <=> Cardiolipin + CMP (R02030, EC 2.7.8.41). Catalysed by cardiolipin synthase (CMP-forming): LH407_01095.
Cardiolipin <=> Phosphatidylglycerol. 2 Phosphatidylglycerol <=> Cardiolipin + Glycerol (R07390, EC 2.7.8.-). Catalysed by cardiolipin synthase A/B: cls (LH407_09155).
D-Glucose 6-phosphate <=> D-Glucose. ATP + D-Glucose <=> ADP + D-Glucose 6-phosphate (R00299, EC 2.7.1.2). Catalysed by glucokinase: LH407_01060, LH407_02045.
D-Glucose 6-phosphate <=> D-Fructose 6-phosphate (R00771, EC 5.3.1.9). Catalysed by glucose-6-phosphate isomerase: LH407_00465.
D-Glucose 6-phosphate <=> 1D-myo-Inositol 3-phosphate (R07324, EC 5.5.1.4). Catalysed by myo-inositol-1-phosphate synthase: LH407_01920.
Glutathione <=> Cys-Gly. Glutathione + H2O <=> Cys-Gly + L-Glutamate (R00494, EC 3.4.19.13). Catalysed by gamma-glutamyltranspeptidase / glutathione hydrolase: LH407_13895.
Cys-Gly <=> Glycine + L-Cysteine. Cys-Gly + H2O <=> L-Cysteine + Glycine (R00899, EC 3.4.11.1, 3.4.11.2). Catalysed by leucyl aminopeptidase: LH407_13990; aminopeptidase N: pepN (LH407_12850).
Glutathione <=> (5-L-Glutamyl)-L-amino acid. Glutathione + L-Amino acid <=> Cys-Gly + (5-L-Glutamyl)-L-amino acid (R01262, EC 2.3.2.2). Catalysed by gamma-glutamyltranspeptidase / glutathione hydrolase: LH407_13895.
R-S-Glutathione <=> R-S-Cysteinylglycine. R-S-Glutathione + H2O <=> R-S-Cysteinylglycine + L-Glutamate (R03916, EC 2.3.2.2). Catalysed by gamma-glutamyltranspeptidase / glutathione hydrolase: LH407_13895.
R-S-Cysteinylglycine <=> S-Substituted L-cysteine. R-S-Cysteinylglycine + H2O <=> S-Substituted L-cysteine + Glycine (R04951, EC 3.4.11.1, 3.4.11.2). Catalysed by leucyl aminopeptidase: LH407_13990; aminopeptidase N: pepN.
Glutathione disulfide <=> Glutathione. Hydrogen peroxide + 2 Glutathione <=> Glutathione disulfide + 2 H2O (R00274, EC 1.11.1.9). Catalysed by glutathione peroxidase: LH407_00695.
L-Fucose <=> L-Fucono-1,5-lactone. L-Fucose + NAD+ <=> L-Fucono-1,5-lactone + NADH + H+ (R08926, EC 1.1.1.122). Catalysed by D-threo-aldose 1-dehydrogenase: LH407_04220, LH407_07415.
L-Fucono-1,5-lactone <=> L-Fuconate. L-Fucono-1,5-lactone + H2O <=> L-Fuconate (R10689, EC 3.1.1.120). Catalysed by L-fucono-1,5-lactonase: LH407_04215, LH407_07410.
4-Hydroxy-2-oxoglutarate <=> Glyoxylate. 4-Hydroxy-2-oxoglutarate <=> Pyruvate + Glyoxylate (R00470, EC 4.1.3.42). Catalysed by 2-dehydro-3-deoxyphosphogluconate aldolase / (4S)-4-hydroxy-2-oxoglutarate aldolase: eda.
ITP <=> IMP. ITP + H2O <=> IMP + Diphosphate (R00720, EC 3.6.1.66). Catalysed by XTP/dITP diphosphohydrolase: rdgB.
ITP <=> IDP. ATP + IDP <=> ADP + ITP (R00722, EC 2.7.4.6). Catalysed by nucleoside-diphosphate kinase: ndk.
Dolichyl phosphate D-mannose <=> GDP-mannose + Dolichyl phosphate. GDP-mannose + Dolichyl phosphate <=> GDP + Dolichyl phosphate D-mannose (R01009, EC 2.4.1.83). Catalysed by dolichol-phosphate mannosyltransferase: LH407_06385.
D-Ribose <=> D-Ribose 5-phosphate. ATP + D-Ribose <=> ADP + D-Ribose 5-phosphate (R01051, EC 2.7.1.15). Catalysed by ribokinase: LH407_02025, rbsK (LH407_08670).
O-Acetyl-L-homoserine <=> L-Homocysteine. O-Acetyl-L-homoserine + Hydrogen sulfide <=> L-Homocysteine + Acetate (R01287, EC 2.5.1.49). Catalysed by O-acetylhomoserine (thiol)-lyase: LH407_02540, LH407_03865, LH407_05010.
5-Methylcytosine <=> Thymine. 5-Methylcytosine + H2O <=> Thymine + Ammonia (R01411, EC 3.5.4.1). Catalysed by cytosine/creatinine deaminase: LH407_11425.
D-Xylose <=> D-Xylulose (R01432, EC 5.3.1.5). Catalysed by xylose isomerase: xylA.
D-Xylose <=> Xylitol. Xylitol + Oxygen <=> D-Xylose + Hydrogen peroxide (R07152, EC 1.1.3.41). Catalysed by alditol oxidase: LH407_13335.
Deoxycytidine <=> dCMP. dCMP + H2O <=> Deoxycytidine + Orthophosphate (R01664, EC 3.1.3.5). Catalysed by 5'-nucleotidase: LH407_06330; 5'-nucleotidase: LH407_06660; 5'/3'-nucleotidase: LH407_01780.
Pyridoxal <=> Pyridoxamine. Pyridoxamine + H2O + Oxygen <=> Pyridoxal + Ammonia + Hydrogen peroxide (R01710, EC 1.4.3.5). Catalysed by pyridoxamine 5'-phosphate oxidase: pdxH, LH407_11390.
Pyridoxal <=> Pyridoxine. Pyridoxine + Oxygen <=> Pyridoxal + Hydrogen peroxide (R01711, EC 1.4.3.5). Catalysed by pyridoxamine 5'-phosphate oxidase: pdxH, LH407_11390.
O-Acetyl-L-homoserine <=> L-Homoserine. Acetyl-CoA + L-Homoserine <=> CoA + O-Acetyl-L-homoserine (R01776, EC 2.3.1.31). Catalysed by homoserine O-acetyltransferase/O-succinyltransferase: LH407_02545.
O-Acetyl-L-homoserine <=> L-Homocysteine. O-Acetyl-L-homoserine + Thiosulfate + Thioredoxin + H+ <=> L-Homocysteine + Sulfite + Thioredoxin disulfide + Acetate (R02026). Catalysed by cystathionine gamma-synthase: LH407_09560; O-acetylhomoserine (thiol)-lyase: LH407_02540, LH407_03865, LH407_05010.
Imidazole-4-acetaldehyde <=> Imidazole-4-acetate. Imidazole-4-acetaldehyde + NAD+ + H2O <=> Imidazole-4-acetate + NADH + H+ (R04065, EC 1.2.1.3). Catalysed by aldehyde dehydrogenase (NAD+): LH407_02035.
D-Mannitol 1-phosphate <=> D-Fructose 6-phosphate. D-Mannitol 1-phosphate + NAD+ <=> D-Fructose 6-phosphate + NADH + H+ (R00758, EC 1.1.1.17). Catalysed by mannitol-1-phosphate 5-dehydrogenase: LH407_10350.
Nicotinamide-beta-riboside <=> Nicotinamide. Nicotinamide-beta-riboside + Orthophosphate <=> Nicotinamide + alpha-D-Ribose 1-phosphate (R02294, EC 2.4.2.1). Catalysed by purine-nucleoside phosphorylase: LH407_10440.
Nicotinamide-beta-riboside <=> Nicotinamide D-ribonucleotide. Nicotinamide D-ribonucleotide + H2O <=> Nicotinamide-beta-riboside + Orthophosphate (R02323, EC 3.1.3.5). Catalysed by 5'-nucleotidase: LH407_06330; 5'-nucleotidase: LH407_06660; 5'/3'-nucleotidase: LH407_01780.
Nicotinamide D-ribonucleotide <=> NAD+. NAD+ + H2O <=> AMP + Nicotinamide D-ribonucleotide (R00103, EC 3.6.1.22). Catalysed by NAD+ diphosphatase: nudC.
Nicotinamide D-ribonucleotide <=> NAD+. ATP + Nicotinamide D-ribonucleotide <=> Diphosphate + NAD+ (R00137, EC 2.7.7.1, 2.7.7.18). Catalysed by nicotinate-nucleotide adenylyltransferase: nadD; HTH-type transcriptional regulator, transcriptional repressor of NAD biosynthesis genes: LH407_06890.
Nicotinamide D-ribonucleotide <=> Nicotinate D-ribonucleotide. Nicotinamide D-ribonucleotide + H2O <=> Nicotinate D-ribonucleotide + Ammonia (R02322, EC 3.5.1.42). Catalysed by nicotinamide-nucleotide amidase: LH407_01675, LH407_06160.
Nicotinamide-beta-riboside <=> Nicotinamide D-ribonucleotide. ATP + Nicotinamide-beta-riboside <=> ADP + Nicotinamide D-ribonucleotide (R02324, EC 2.7.1.22). Catalysed by HTH-type transcriptional regulator, transcriptional repressor of NAD biosynthesis genes: LH407_06890.
Deoxycytidine <=> Deoxyuridine. Deoxycytidine + H2O <=> Deoxyuridine + Ammonia (R02485, EC 3.5.4.5). Catalysed by cytidine deaminase: LH407_10390.
Deoxyuridine <=> dUMP. ATP + Deoxyuridine <=> ADP + dUMP (R02099, EC 2.7.1.21). Catalysed by thymidine kinase: LH407_09910.
Deoxyuridine <=> dUMP. dUMP + H2O <=> Deoxyuridine + Orthophosphate (R02102, EC 3.1.3.5). Catalysed by 5'-nucleotidase: LH407_06330; 5'-nucleotidase: LH407_06660; 5'/3'-nucleotidase: LH407_01780.
Deoxyuridine <=> Uracil. Deoxyuridine + Orthophosphate <=> Uracil + 2-Deoxy-D-ribose 1-phosphate (R02484, EC 2.4.2.4, 2.4.2.1). Catalysed by thymidine phosphorylase: LH407_10395; purine-nucleoside phosphorylase: LH407_10440.
Mannitol <=> D-Mannitol 1-phosphate. Protein N(pi)-phospho-L-histidine + Mannitol <=> Protein histidine + D-Mannitol 1-phosphate (R02704, EC 2.7.1.197). Catalysed by mannitol PTS system EIIA component: LH407_10345; mannitol PTS system EIICBA or EIICB component: LH407_10340.
beta-D-Fructose 6-phosphate <=> alpha-D-Glucose 6-phosphate. alpha-D-Glucose 6-phosphate <=> beta-D-Fructose 6-phosphate (R02740, EC 5.3.1.9). Catalysed by glucose-6-phosphate isomerase: LH407_00465.
2-Deoxy-D-ribose 5-phosphate <=> D-Glyceraldehyde 3-phosphate. 2-Deoxy-D-ribose 5-phosphate <=> D-Glyceraldehyde 3-phosphate + Acetaldehyde (R01066, EC 4.1.2.4). Catalysed by deoxyribose-phosphate aldolase: deoC (LH407_02040).
2-Deoxy-D-ribose 5-phosphate <=> Deoxyribose. 2-Deoxy-D-ribose 5-phosphate + ADP <=> Deoxyribose + ATP (R02750, EC 2.7.1.15). Catalysed by ribokinase: LH407_02025, rbsK.
3-Oxoacyl-[acyl-carrier protein] <=> (3R)-3-Hydroxyacyl-[acyl-carrier protein]. (3R)-3-Hydroxyacyl-[acyl-carrier protein] + NADP+ <=> 3-Oxoacyl-[acyl-carrier protein] + NADPH + H+ (R02767, EC 1.1.1.100). Catalysed by 3-oxoacyl-[acyl-carrier protein] reductase: LH407_00535.
UDP-N-acetylmuramoyl-L-alanine <=> UDP-N-acetylmuramoyl-L-alanyl-D-glutamate. ATP + UDP-N-acetylmuramoyl-L-alanine + D-Glutamate <=> ADP + Orthophosphate + UDP-N-acetylmuramoyl-L-alanyl-D-glutamate (R02783, EC 6.3.2.9). Catalysed by UDP-N-acetylmuramoylalanine--D-glutamate ligase: murD (LH407_00985).
UDP-N-acetylmuramoyl-L-alanyl-gamma-D-glutamyl-L-lysine <=> UDPMurNAc(oyl-L-Ala-D-gamma-Glu-L-Lys-D-Ala-D-Ala). ATP + UDP-N-acetylmuramoyl-L-alanyl-gamma-D-glutamyl-L-lysine + D-Alanyl-D-alanine <=> ADP + Orthophosphate + UDPMurNAc(oyl-L-Ala-D-gamma-Glu-L-Lys-D-Ala-D-Ala) (R04573, EC 6.3.2.10). Catalysed by UDP-N-acetylmuramoyl-tripeptide--D-alanyl-D-alanine ligase: LH407_00995.
UDPMurNAc(oyl-L-Ala-D-gamma-Glu-L-Lys-D-Ala-D-Ala) <=> MurAc(oyl-L-Ala-D-gamma-Glu-L-Lys-D-Ala-D-Ala)-diphospho-undecaprenol. UDPMurNAc(oyl-L-Ala-D-gamma-Glu-L-Lys-D-Ala-D-Ala) + di-trans,poly-cis-Undecaprenyl phosphate <=> UMP + MurAc(oyl-L-Ala-D-gamma-Glu-L-Lys-D-Ala-D-Ala)-diphospho-undecaprenol (R05629, EC 2.7.8.13). Catalysed by phospho-N-acetylmuramoyl-pentapeptide-transferase: mraY.
MurAc(oyl-L-Ala-D-gamma-Glu-L-Lys-D-Ala-D-Ala)-diphospho-undecaprenol <=> Undecaprenyl-diphospho-N-acetylmuramoyl-(N-acetylglucosamine)-L-alanyl-gamma-D-glutamyl-L-lysyl-D-alanyl-D-alanine. MurAc(oyl-L-Ala-D-gamma-Glu-L-Lys-D-Ala-D-Ala)-diphospho-undecaprenol + UDP-N-acetyl-alpha-D-glucosamine <=> Undecaprenyl-diphospho-N-acetylmuramoyl-(N-acetylglucosamine)-L-alanyl-gamma-D-glutamyl-L-lysyl-D-alanyl-D-alanine + UDP (R05662, EC 2.4.1.227). Catalysed by UDP-N-acetylglucosamine--N-acetylmuramyl-(pentapeptide) pyrophosphoryl-undecaprenol N-acetylglucosamine transferase: murG.
Undecaprenyl-diphospho-N-acetylmuramoyl-(N-acetylglucosamine)-L-alanyl-gamma-D-glutamyl-L-lysyl-D-alanyl-D-alanine <=> Undecaprenyl-diphospho-N-acetylmuramoyl-(N-acetylglucosamine)-L-alanyl-D-isoglutaminyl-L-lysyl-D-alanyl-D-alanine. ATP + Undecaprenyl-diphospho-N-acetylmuramoyl-(N-acetylglucosamine)-L-alanyl-gamma-D-glutamyl-L-lysyl-D-alanyl-D-alanine + Ammonia <=> ADP + Orthophosphate + Undecaprenyl-diphospho-N-acetylmuramoyl-(N-acetylglucosamine)-L-alanyl-D-isoglutaminyl-L-lysyl-D-alanyl-D-alanine (R05030, EC 6.3.5.13). Catalysed by lipid II isoglutaminyl synthase (glutamine-hydrolysing): LH407_14015; lipid II isoglutaminyl synthase (glutamine-hydrolysing): LH407_14010.
XTP <=> Xanthosine 5'-phosphate. XTP + H2O <=> Xanthosine 5'-phosphate + Diphosphate (R02720, EC 3.6.1.66). Catalysed by XTP/dITP diphosphohydrolase: rdgB.
Pantetheine <=> Pantetheine 4'-phosphate. ATP + Pantetheine <=> ADP + Pantetheine 4'-phosphate (R02971, EC 2.7.1.33). Catalysed by type I pantothenate kinase: coaA.
UDP-N-acetylmuramoyl-L-alanine <=> UDP-N-acetylmuramate. ATP + UDP-N-acetylmuramate + L-Alanine <=> ADP + Orthophosphate + UDP-N-acetylmuramoyl-L-alanine (R03193, EC 6.3.2.8). Catalysed by UDP-N-acetylmuramate--alanine ligase: murC (LH407_00970).
O-Acetyl-L-homoserine <=> L-Cystathionine. O-Acetyl-L-homoserine + L-Cysteine <=> L-Cystathionine + Acetate (R03217, EC 2.5.1.48). Catalysed by cystathionine gamma-synthase: LH407_09560.
4-Trimethylammoniobutanal <=> 4-Trimethylammoniobutanoate. 4-Trimethylammoniobutanal + NAD+ + H2O <=> 4-Trimethylammoniobutanoate + NADH + H+ (R03283, EC 1.2.1.3). Catalysed by aldehyde dehydrogenase (NAD+): LH407_02035.
3'-AMP <=> Adenosine. 3'-AMP + H2O <=> Adenosine + Orthophosphate (R01562, EC 3.1.3.6). Catalysed by 5'/3'-nucleotidase: LH407_01780.
3'-UMP <=> Uridine. 3'-UMP + H2O <=> Uridine + Orthophosphate (R01877, EC 3.1.3.6). Catalysed by 5'/3'-nucleotidase: LH407_01780.
Carbamate <=> Carbamoyl phosphate. ATP + Carbamate <=> ADP + Carbamoyl phosphate (R01395, EC 6.3.5.5). Catalysed by carbamoyl-phosphate synthase large subunit: carB, LH407_09490; carbamoyl-phosphate synthase small subunit: carA.
D-Allose 6-phosphate <=> D-Allulose 6-phosphate (R09030, EC 5.3.1.6). Catalysed by ribose 5-phosphate isomerase B: LH407_12880.
L-Selenocysteine <=> L-Alanine + Hydrogen selenide. L-Selenocysteine + Reduced acceptor <=> Hydrogen selenide + L-Alanine + Acceptor (R03599, EC 4.4.1.16). Catalysed by cysteine desulfurase / selenocysteine lyase: LH407_12260.
2-Dehydro-3-deoxy-L-fuconate <=> L-Fuconate. L-Fuconate <=> 2-Dehydro-3-deoxy-L-fuconate + H2O (R03688, EC 4.2.1.68). Catalysed by L-fuconate dehydratase: LH407_07420.
Aminoacetone <=> Methylglyoxal. Aminoacetone + H2O + Oxygen <=> Methylglyoxal + Ammonia + Hydrogen peroxide (R02529, EC 1.4.3.21). Catalysed by primary-amine oxidase: LH407_08435.
Glutaminyl-tRNA <=> L-Glutamyl-tRNA(Gln). Glutaminyl-tRNA + L-Glutamate + Orthophosphate + ADP <=> L-Glutamyl-tRNA(Gln) + L-Glutamine + ATP + H2O (R03905, EC 6.3.5.7). Catalysed by aspartyl-tRNA(Asn)/glutamyl-tRNA(Gln) amidotransferase subunit A: gatA (LH407_12345); aspartyl-tRNA(Asn)/glutamyl-tRNA(Gln) amidotransferase subunit B: gatB (LH407_12375); aspartyl-tRNA(Asn)/glutamyl-tRNA(Gln) amidotransferase subunit C: gatC (LH407_12340).
3'-CMP <=> Cytidine. 3'-CMP + H2O <=> Cytidine + Orthophosphate (R02370, EC 3.1.3.6). Catalysed by 5'/3'-nucleotidase: LH407_01780.
3-Hydroxyisovaleryl-CoA <=> 3-Methylcrotonyl-CoA. 3-Hydroxyisovaleryl-CoA <=> 3-Methylcrotonyl-CoA + H2O (R04137, EC 4.2.1.17). Catalysed by enoyl-CoA hydratase: LH407_11695.
(2S,3S)-3-Hydroxy-2-methylbutanoyl-CoA <=> 2-Methylbut-2-enoyl-CoA. (2S,3S)-3-Hydroxy-2-methylbutanoyl-CoA <=> 2-Methylbut-2-enoyl-CoA + H2O (R04204, EC 4.2.1.17). Catalysed by enoyl-CoA hydratase: LH407_11695.
O-1-Alk-1-enyl-2-acyl-sn-glycero-3-phosphoethanolamine <=> 1-Alkenyl-2-acylglycerol. O-1-Alk-1-enyl-2-acyl-sn-glycero-3-phosphoethanolamine + H2O <=> 1-Alkenyl-2-acylglycerol + Ethanolamine phosphate (R07381, EC 3.1.4.3). Catalysed by phospholipase C: LH407_12635.
Phenylpropanoate <=> cis-3-(Carboxy-ethyl)-3,5-cyclo-hexadiene-1,2-diol. Phenylpropanoate + Oxygen + NADH + H+ <=> cis-3-(Carboxy-ethyl)-3,5-cyclo-hexadiene-1,2-diol + NAD+ (R06782, EC 1.14.12.19). Catalysed by 3-phenylpropionate/trans-cinnamate dioxygenase ferredoxin component: LH407_00500.
5-Hydroxyindoleacetaldehyde <=> 5-Hydroxyindoleacetate. 5-Hydroxyindoleacetaldehyde + NAD+ + H2O <=> 5-Hydroxyindoleacetate + H+ + NADH (R04903, EC 1.2.1.3). Catalysed by aldehyde dehydrogenase (NAD+): LH407_02035.
L-Selenocysteine <=> L-Selenocystathionine. O-Phosphorylhomoserine + L-Selenocysteine <=> L-Selenocystathionine + Orthophosphate (R04944, EC 2.5.1.48). Catalysed by cystathionine gamma-synthase: LH407_09560.
Selenohomocysteine <=> L-Selenomethionine. Selenohomocysteine + 5-Methyltetrahydropteroyltri-L-glutamate <=> L-Selenomethionine + Tetrahydropteroyltri-L-glutamate (R09365, EC 2.1.1.14). Catalysed by 5-methyltetrahydropteroyltriglutamate--homocysteine methyltransferase: metE.
L-Selenomethionine <=> Selenomethionyl-tRNA(Met). ATP + L-Selenomethionine + tRNA(Met) <=> AMP + Diphosphate + Selenomethionyl-tRNA(Met) (R04773, EC 6.1.1.10). Catalysed by methionyl-tRNA synthetase: metG (LH407_03845).
L-Selenocysteine <=> L-Selenocystathionine. O-Succinyl-L-homoserine + L-Selenocysteine <=> L-Selenocystathionine + Succinate (R04946, EC 2.5.1.48). Catalysed by cystathionine gamma-synthase: LH407_09560.
Guanosine 3'-phosphate <=> Guanosine. Guanosine 3'-phosphate + H2O <=> Guanosine + Orthophosphate (R02148, EC 3.1.3.6). Catalysed by 5'/3'-nucleotidase: LH407_01780.
trans-3-Chloroacrylic acid <=> trans-3-Chloroallyl aldehyde. trans-3-Chloroallyl aldehyde + H2O <=> trans-3-Chloroacrylic acid + 2 H+ (R05237, EC 1.2.1.3). Catalysed by aldehyde dehydrogenase (NAD+): LH407_02035.
cis-3-Chloroacrylic acid <=> cis-3-Chloroallyl aldehyde. cis-3-Chloroallyl aldehyde + H2O <=> cis-3-Chloroacrylic acid + 2 H+ (R05238, EC 1.2.1.3). Catalysed by aldehyde dehydrogenase (NAD+): LH407_02035.
Chloroacetic acid <=> Chloroacetaldehyde. Chloroacetaldehyde + NAD+ + H2O <=> Chloroacetic acid + NADH + H+ (R05286, EC 1.2.1.3). Catalysed by aldehyde dehydrogenase (NAD+): LH407_02035.
cis-2-Chloro-4-carboxymethylenebut-2-en-1,4-olide <=> 2-Chloromaleylacetate. cis-2-Chloro-4-carboxymethylenebut-2-en-1,4-olide + H2O <=> 2-Chloromaleylacetate (R05511, EC 3.1.1.45). Catalysed by carboxymethylenebutenolidase: LH407_06920.
4-Chlorocatechol <=> 5-Chloro-2-hydroxymuconic semialdehyde. 4-Chlorocatechol + Oxygen <=> 5-Chloro-2-hydroxymuconic semialdehyde (R05406, EC 1.13.11.2). Catalysed by catechol 2,3-dioxygenase: LH407_06555.
L-Allothreonine <=> Glycine. L-Allothreonine <=> Glycine + Acetaldehyde (R06171, EC 4.1.2.48). Catalysed by threonine aldolase: LH407_06690.
(R)-Lipoate <=> Lipoyl-AMP. ATP + (R)-Lipoate <=> Diphosphate + Lipoyl-AMP (R07770, EC 6.3.1.20). Catalysed by lipoate---protein ligase: LH407_08160.
4-Fluoromuconolactone <=> 2-Maleylacetate. 4-Fluoromuconolactone + H2O <=> 2-Maleylacetate + Hydrofluoric acid (R08121, EC 3.1.1.45). Catalysed by carboxymethylenebutenolidase: LH407_06920.
Linamarin <=> Acetone cyanohydrin. Linamarin + H2O <=> Acetone cyanohydrin + beta-D-Glucose (R10040, EC 3.2.1.21). Catalysed by beta-glucosidase: LH407_07820; beta-glucosidase: LH407_03495, LH407_08185, LH407_12485.
(S)-2-Aminobutanoate <=> 2-Oxobutanoate. (S)-2-Aminobutanoate + 2-Oxoglutarate <=> 2-Oxobutanoate + L-Glutamate (R10991, EC 2.6.1.42). Catalysed by branched-chain amino acid aminotransferase: LH407_11565.
(R)-Lipoate <=> Enzyme N6-(lipoyl)lysine. ATP + (R)-Lipoate + [Lipoyl-carrier protein]-L-lysine <=> Protein N6-(lipoyl)lysine + AMP + Diphosphate (R11143, EC 6.3.1.20). Catalysed by lipoate---protein ligase: LH407_08160.
(R)-Lipoate <=> Lipoylprotein. ATP + (R)-Lipoate + Glycine cleavage system H <=> Lipoylprotein + AMP + Diphosphate (R12433, EC 6.3.1.20). Catalysed by lipoate---protein ligase: LH407_08160.
Dihydrolipoate <=> Dihydrolipoyl-AMP. ATP + Dihydrolipoate <=> Dihydrolipoyl-AMP + Diphosphate (R12434). Catalysed by lipoate---protein ligase: LH407_08160.
Bilirubin <=> Biliverdin. Bilirubin + Oxidised coenzyme F420-(gamma-Glu)n <=> Biliverdin + Reduced coenzyme F420-(gamma-Glu)n (R12481, EC 1.3.98.-). Catalysed by F420H(2)-dependent biliverdin reductase: LH407_04280.
Daidzin <=> Daidzein. Daidzin + H2O <=> Daidzein + beta-D-Glucose (R13051, EC 3.2.1.21). Catalysed by beta-glucosidase: LH407_07820; beta-glucosidase: LH407_03495, LH407_08185, LH407_12485.
Acyl-[acyl-carrier protein] + Malonyl-[acyl-carrier protein] <=> 3-Oxoacyl-[acyl-carrier protein] + CO2 + Acyl-carrier protein (R02768, EC 2.3.1.179). Catalysed by 3-oxoacyl-[acyl-carrier-protein] synthase II: LH407_13750.

## Other genes on the map
atpB (LH407_02340): F0F1 ATP synthase subunit A [K02108]
LH407_02330: F0F1 ATP synthase subunit B [K02109]
atpE (LH407_02335): ATP synthase F0 subunit C [K02110]
atpA (LH407_02320): F0F1 ATP synthase subunit alpha [K02111; EC 7.1.2.2, 7.2.2.1]
atpD (LH407_02310): F0F1 ATP synthase subunit beta [K02112; EC 7.1.2.2, 7.2.2.1]
LH407_02325: F0F1 ATP synthase subunit delta [K02113]
LH407_02305: F0F1 ATP synthase subunit epsilon [K02114]
LH407_02315: F0F1 ATP synthase subunit gamma [K02115]
ctaD (LH407_00890): cytochrome c oxidase subunit I [K02274; EC 7.1.1.9]
coxB (LH407_00895): cytochrome c oxidase subunit II [K02275; EC 7.1.1.9]
LH407_00865: heme-copper oxidase subunit III [K02276; EC 7.1.1.9]
LH407_01005: penicillin-binding protein 2 [K03587; EC 3.4.16.4]
LH407_03540: NAD(P)/FAD-dependent oxidoreductase [K03885; EC 1.6.5.9]
LH407_00870: c-type cytochrome [K03889; EC 7.1.1.8]
LH407_00875: Rieske 2Fe-2S domain-containing protein [K03890; EC 7.1.1.8]
LH407_00880: ubiquinol-cytochrome c reductase cytochrome b subunit [K03891; EC 7.1.1.8]
LH407_07530: penicillin-binding protein 2 [K05364]
LH407_00610: D-alanyl-D-alanine carboxypeptidase [K07258; EC 3.4.16.4]
dacB (LH407_10195): D-alanyl-D-alanine carboxypeptidase/D-alanyl-D-alanine-endopeptidase [K07259; EC 3.4.16.4, 3.4.21.-]
LH407_06465: D-alanyl-D-alanine carboxypeptidase family protein [K07260; EC 3.4.17.14]
LH407_08220: M15 family metallopeptidase [K07260; EC 3.4.17.14]
LH407_00885: cytochrome c oxidase subunit 4 [K27109; EC 7.1.1.9]
LH407_07385: alpha-hydroxy-acid oxidizing protein [K29125; EC 1.1.5.15]

This pathway is Metabolic pathways - Antiquaquibacter oligotrophicus.
KEGG pathway aog01100

## Modules complete in this genome
Valine/isoleucine biosynthesis, pyruvate => valine / 2-oxobutanoate => isoleucine (M00019)
Serine biosynthesis, glycerate-3P => serine (M00020)
C10-C20 isoprenoid biosynthesis, bacteria (M00364)
C10-C20 isoprenoid biosynthesis, archaea (M00365)
Histidine biosynthesis, PRPP => histidine (M00026)
Ornithine biosynthesis, glutamate => ornithine (M00028)
Methionine degradation (M00035)
De novo purine biosynthesis, PRPP + glutamine => IMP (M00048)
Adenine ribonucleotide biosynthesis, IMP => ADP,ATP (M00049)
Guanine ribonucleotide biosynthesis, IMP => GDP,GTP (M00050)
Pyrimidine ribonucleotide biosynthesis, UMP => UDP/UTP,CDP/CTP (M00052)
Deoxyribonucleotide biosynthesis, ADP/GDP/CDP/UDP => dATP/dGTP/dCTP/dUTP (M00053)
beta-Oxidation, acyl-CoA synthesis (M00086)
Succinate dehydrogenase, prokaryotes (M00149)
Citrate cycle, first carbon oxidation, oxaloacetate => 2-oxoglutarate (M00010)
Citrate cycle, second carbon oxidation, 2-oxoglutarate => oxaloacetate (M00011)
Glycolysis, core module involving three-carbon compounds (M00002)
Pentose phosphate pathway (Pentose phosphate cycle) (M00004)
PRPP biosynthesis, ribose-5P => PRPP (M00005)
Pentose phosphate pathway, oxidative phase, glucose-6P => ribulose-5P (M00006)
Glycolysis (Embden-Meyerhof pathway), glucose => pyruvate (M00001)
NAD biosynthesis, aspartate => quinolinate => NAD (M00115)
Pentose phosphate pathway, non-oxidative phase, fructose-6P => ribose-5P (M00007)
Citrate cycle (TCA cycle, Krebs cycle) (M00009)
Proline biosynthesis, glutamate => proline (M00015)
Lysine biosynthesis, succinyl-DAP pathway, aspartate => lysine (M00016)
Threonine biosynthesis, aspartate => homoserine => threonine (M00018)
Coenzyme A biosynthesis, pantothenate => CoA (M00120)
C5 isoprenoid biosynthesis, non-mevalonate pathway (M00096)
Cytochrome bc1 complex respiratory unit (M00151)
Cytochrome c oxidase, prokaryotes (M00155)
UDP-Glc biosynthesis, Glc => UDP-Glc (M00549)
Glycine cleavage system (M00621)
Galactose degradation, Leloir pathway, galactose => alpha-D-glucose-1P (M00632)
UDP-Gal biosynthesis, Gal => UDP-Gal (M00554)
Isoleucine biosynthesis, threonine => 2-oxobutanoate => isoleucine (M00570)
F-type ATPase, prokaryotes and chloroplasts (M00157)
Phosphate acetyltransferase-acetate kinase pathway, acetyl-CoA => acetate (M00579)
Leucine biosynthesis, 2-oxoisovalerate => 2-oxoisocaproate (M00432)
Pyruvate oxidation, pyruvate => acetyl-CoA (M00307)
Arginine biosynthesis, ornithine => arginine (M00844)
Pyrimidine deoxyribonucleotide biosynthesis, UDP => dTTP (M00938)
Proline degradation, proline => glutamate (M00970)
UDP-GlcNAc biosynthesis, prokaryotes, Fru-6P => UDP-GlcNAc (M00909)
Pyridoxal phosphate biosynthesis, R5P + glyceraldehyde-3P + glutamine => pyridoxal-P (M00916)
UDP-MurNAc biosynthesis, Fru-6P => UDP-MurNAc (M00995)
GDP-L-Fuc biosynthesis, GDP-Man => GDP-L-Fuc (M01016)
Ornithine-ammonia cycle (M00978)
Methylcitrate cycle (M00982)
GDP-Man biosynthesis, Fru-6P => GDP-Man (M01000)

## Related pathways
Glycolysis / Gluconeogenesis; Citrate cycle (TCA cycle); Pentose phosphate pathway; Pentose and glucuronate interconversions; Fructose and mannose metabolism; Galactose metabolism; Ascorbate and aldarate metabolism; Fatty acid biosynthesis; Fatty acid degradation; Secondary bile acid biosynthesis; Ubiquinone and other terpenoid-quinone biosynthesis; Oxidative phosphorylation; Arginine biosynthesis; Purine metabolism; Pyrimidine metabolism; Alanine, aspartate and glutamate metabolism; Glycine, serine and threonine metabolism; Monobactam biosynthesis; Cysteine and methionine metabolism; Valine, leucine and isoleucine degradation; Valine, leucine and isoleucine biosynthesis; Lysine biosynthesis; Lysine degradation; Penicillin and cephalosporin biosynthesis; Arginine and proline metabolism; Carbapenem biosynthesis; Histidine metabolism; Tyrosine metabolism; Phenylalanine metabolism; Chlorocyclohexane and chlorobenzene degradation; Benzoate degradation; Fluorobenzoate degradation; Tryptophan metabolism; Phenylalanine, tyrosine and tryptophan biosynthesis; Novobiocin biosynthesis; beta-Alanine metabolism; Taurine and hypotaurine metabolism; Selenocompound metabolism; Cyanoamino acid metabolism; D-Amino acid metabolism; Glutathione metabolism; Starch and sucrose metabolism; Other types of O-glycan biosynthesis; Mannose type O-glycan biosynthesis; Amino sugar and nucleotide sugar metabolism; Streptomycin biosynthesis; Polyketide sugar unit biosynthesis; Acarbose and validamycin biosynthesis; O-Antigen nucleotide sugar biosynthesis; O-Antigen repeat unit biosynthesis; Exopolysaccharide biosynthesis; Peptidoglycan biosynthesis; Teichoic acid biosynthesis; Glycerolipid metabolism; Inositol phosphate metabolism; Glycerophospholipid metabolism; Ether lipid metabolism; alpha-Linolenic acid metabolism; Pyruvate metabolism; Xylene degradation; Toluene degradation; Chloroalkane and chloroalkene degradation; Aminobenzoate degradation; Glyoxylate and dicarboxylate metabolism; Propanoate metabolism; Styrene degradation; Butanoate metabolism; C5-Branched dibasic acid metabolism; One carbon pool by folate; Methane metabolism; Carbon fixation by Calvin cycle; Other carbon fixation pathways; Thiamine metabolism; Riboflavin metabolism; Vitamin B6 metabolism; Nicotinate and nicotinamide metabolism; Pantothenate and CoA biosynthesis; Biotin metabolism; Lipoic acid metabolism; Folate biosynthesis; Porphyrin metabolism; Terpenoid backbone biosynthesis; Pinene, camphor and geraniol degradation; Nitrogen metabolism; Sulfur metabolism; Degradation of flavonoids; Biosynthesis of various plant secondary metabolites; Biosynthesis of unsaturated fatty acids
